Organism: Homo sapiens
Category: Metabolic

## Description
A triglyceride (TG, triacylglycerol, TAG, or triacylglyceride) is an ester derived from glycerol and three fatty acids. Triglycerides are the main constituents of body fat in humans and other animals, as well as vegetable fat. They are also present in the blood to enable the bidirectional transference of adipose fat and blood glucose from the liver, and are a major component of human skin oils. (Wikipedia) De novo biosynthesis of triglycerides is also known as the phosphatidic acid pathway, and it is mainly associated with the liver and adipose tissue. All membrane-localized enzymes are coloured dark green in the image. First, dihydroxyacetone phosphate (or glycerone phosphate) from glycolysis is used by the cytosolic enzyme glycerol-3-phosphate dehydrogenase [NAD(+)] to synthesize sn-glycerol 3-phosphate. Second, the mitochondrial outer membrane enzyme glycerol-3-phosphate acyltransferase esterifies an acyl-group to the sn-1 position of sn-glycerol 3-phosphate to form 1-acyl-sn-glycerol 3-phosphate (lysophosphatidic acid or LPA). The next three steps are localized to the endoplasmic reticulum membrane. The enzyme 1-acyl-sn-glycerol-3-phosphate acyltransferase converts LPA into phosphatidic acid (1,2-diacyl-sn-glycerol 3-phosphate) by esterifying an acyl-group to the sn-2 position of the glycerol backbone. Next, magnesium-dependent phosphatidate phosphatase catalyzes the conversion of phosphatidic acid into diacylglycerol. Last, the enzyme diacylglycerol O-acyltransferase synthesizes triacylglycerol from diacylglycerol and a fatty acyl-CoA.

## Steps
1. NADH + Dihydroxyacetone phosphate + Hydrogen Ion => NAD + Glycerol 3-phosphate; enzyme: Glycerol-3-phosphate dehydrogenase [NAD(+)], cytoplasmic (GPD1)
2. Glycerol 3-phosphate + cis-Vaccenoyl-CoA => Coenzyme A + LPA(18:1(11Z)/0:0); enzyme: Glycerol-3-phosphate acyltransferase 1, mitochondrial (GPAM)
3. Stearidonoyl-CoA + LPA(18:1(11Z)/0:0) => Coenzyme A + PA(18:1(11Z)/18:4(6Z,9Z,12Z,15Z)); enzyme: 1-acyl-sn-glycerol-3-phosphate acyltransferase alpha (AGPAT1)
4. Water + PA(18:1(11Z)/18:4(6Z,9Z,12Z,15Z)) => DG(18:1(11Z)/18:4(6Z,9Z,12Z,15Z)/0:0) + Phosphate; enzyme: Phosphatidate phosphatase LPIN1 (LPIN1)
5. Clupanodonoyl-CoA + DG(18:1(11Z)/18:4(6Z,9Z,12Z,15Z)/0:0) => Coenzyme A + TG(18:1(11Z)/18:4(6Z,9Z,12Z,15Z)/22:5(7Z,10Z,13Z,16Z,19Z)); enzyme: Diacylglycerol O-acyltransferase 1 (DGAT1)

## Linked pathways
Glycolysis via Dihydroxyacetone phosphate

## Proteins
Glycerol-3-phosphate acyltransferase 1, mitochondrial (GPAM, Q9HCL2); Glycerol-3-phosphate dehydrogenase [NAD(+)], cytoplasmic (GPD1, P21695); 1-acyl-sn-glycerol-3-phosphate acyltransferase alpha (AGPAT1, Q99943); Diacylglycerol O-acyltransferase 1 (DGAT1, O75907); Phosphatidate phosphatase LPIN1 (LPIN1, Q14693)

## Metabolites
Clupanodonoyl-CoA; Coenzyme A; DG(18:1(11Z)/18:4(6Z,9Z,12Z,15Z)/0:0); Dihydroxyacetone phosphate; Glycerol 3-phosphate; Hydrogen Ion; LPA(18:1(11Z)/0:0); NAD; NADH; PA(18:1(11Z)/18:4(6Z,9Z,12Z,15Z)); Phosphate; Stearidonoyl-CoA; TG(18:1(11Z)/18:4(6Z,9Z,12Z,15Z)/22:5(7Z,10Z,13Z,16Z,19Z)); Water; cis-Vaccenoyl-CoA

## References
PMID 18238778, PMID 21873652, PMID 16214399, PMID 8944226, PMID 24549054, PMID 7772607, PMID 14702039, PMID 17974005

Pathway: De Novo Triacylglycerol Biosynthesis TG(18:1(11Z)/18:4(6Z,9Z,12Z,15Z)/22:5(7Z,10Z,13Z,16Z,19Z)) (SMP0022063, PW022938)